filtered-Reactions.tbl (DriesClose/Validation-PaRMMoSaHN): urea cycle
Organism: an organism or community that the file does not name
4 reactions and 5 genes.

1. Carbon-dioxide:ammonia ligase (ADP-forming,carbamate-phosphorylating) (rxn00113_c0), EC 6.3.4.16, 2.7.2.5
   CO2 + H2O + NH3 + 2 ATP => 3 H+ + 2 ADP + Phosphate + Carbamoylphosphate  (cytosol)
   Genes: OCPOBL_02040 or OCPOBL_04465 or OCPOBL_14605

2. Carbamoyl-phosphate:L-ornithine carbamoyltransferase (rxn01019_c0), EC 2.1.3.3
   Carbamoylphosphate + Ornithine => H+ + Phosphate + Citrulline  (cytosol)

3. L-Citrulline:L-aspartate ligase (AMP-forming) (rxn01434_c0), EC 6.3.4.5
   ATP + L-Aspartate + Citrulline => 2 H+ + AMP + PPi + L-Argininosuccinate  (cytosol)
   Genes: OCPOBL_27400

4. 2-(Nomega-L-arginino)succinate arginine-lyase (fumarate-forming) (rxn00802_c0), EC 4.3.2.1
   L-Argininosuccinate <=> Fumarate + L-Arginine  (cytosol)
   Genes: OCPOBL_04220

Genes: OCPOBL_02040, OCPOBL_04465, OCPOBL_14605, OCPOBL_04220, OCPOBL_27400